One subsystem of SRR9275425.asm1 (Gibbons-Lab/2021_microbiome_course_data), a genome-scale metabolic model of an organism or community that the file does not name: 13 reactions and 13 genes.
The model file names no subsystems; reactions are grouped by the subsystem or pathway that their identifiers have in BiGG, VMH, KEGG or MetaCyc, so a group may be only a fragment of its pathway.

1. Folate reductase, EC 1.5.1.3
   Folate + NADPH + H+ -> 7,8-Dihydrofolate + NADP+  (cytosol)
   Genes: k141_17_110

2. Formate-tetrahydrofolate ligase, EC 6.3.4.3
   ATP + Formate + 5,6,7,8-Tetrahydrofolate -> 10-Formyltetrahydrofolate + ADP + Phosphate  (cytosol)
   Genes: k141_42_62 or k141_45_6

3. Methenyltetrahydrofolate cyclohydrolase, EC 1.5.1.15, 3.5.4.9
   H2O + 5,10-Methenyltetrahydrofolate <-> 10-Formyltetrahydrofolate + H+  (cytosol)
   Genes: k141_42_62 or k141_45_6

4. Glycolaldehyde dehydrogenase, EC 1.2.1.21
   Glycolaldehyde + H2O + NAD+ -> Glycolate + 2 H+ + NADH  (cytosol)
   Genes: k141_36_28

5. Glycine Cleavage System, EC 1.4.4.2, 1.8.1.4, 2.1.2.10
   Glycine + NAD+ + 5,6,7,8-Tetrahydrofolate -> CO2 + 5,10-Methylenetetrahydrofolate + NADH + Ammonium  (cytosol)
   Genes: k141_36_78 or (k141_17_72 and k141_60_54) or (k141_36_78 and k141_60_54)

6. Methylenetetrahydrofolate dehydrogenase (NADP), EC 1.5.1.5
   5,10-Methylenetetrahydrofolate + NADP+ <-> 5,10-Methenyltetrahydrofolate + NADPH  (cytosol)
   Genes: k141_42_62 or k141_45_6

7. Methenyltetrahydrofolate cyclohydrolase, EC 1.5.1.15, 3.5.4.9
   H2O + 5,10-Methenyltetrahydrofolate -> 10-Formyltetrahydrofolate + H+  (cytosol)
   Genes: k141_45_6

8. Tetrahydrofolate aminomethyltransferase, EC 2.1.2.10
   H2O + 5,10-Methenyltetrahydrofolate -> 5-Formyltetrahydrofolate + H+  (cytosol)
   Genes: k141_36_122

9. 5 formethyltetrahydrofolate cyclo ligase, EC 6.3.3.2
   5-Formyltetrahydrofolate + ATP -> ADP + 5,10-Methenyltetrahydrofolate + Phosphate  (cytosol)
   Genes: k141_17_3

10. Methylenetetrahydrofolate dehydrogenase  NAD, EC 1.5.1.15
   5,10-Methylenetetrahydrofolate + NAD+ -> 5,10-Methenyltetrahydrofolate + NADH  (cytosol)
   Genes: k141_45_6

11. 5 10 methylenetetrahydrofolatereductase  NADPH, EC 1.5.1.20
   2 H+ + 5,10-Methylenetetrahydrofolate + NADPH -> 5-Methyltetrahydrofolate + NADP+  (cytosol)
   Genes: k141_22_6

12. 2-amino-4-hydroxy-6-hydroxymethyldihydropteridine diphosphokinase
   2 Amino 4 hydroxy 6 hydroxymethyl 7 8 dihydropteridine + ATP -> 2 Amino 4 hydroxy 6 hydroxymethyl 7 8 dihydropteridine diphosphate + AMP + H+  (cytosol)
   Genes: k141_24_2 or k141_24_4

13. Dihydropteroate synthase, EC 2.5.1.15
   2 Amino 4 hydroxy 6 hydroxymethyl 7 8 dihydropteridine diphosphate + 4-Aminobenzoate -> Dihydropteroate + Diphosphate  (cytosol)
   Genes: k141_24_3

Genes: k141_24_3, k141_17_110, k141_17_3, k141_42_62, k141_45_6, k141_36_28, k141_36_78, k141_17_72, k141_60_54, k141_24_2, k141_24_4, k141_22_6, k141_36_122

Subsystem: Folate Metabolism